AGORA2 Kocuria palustris PEL: Tyrosine metabolism
Organism: Kocuria palustris PEL
5 reactions and 12 genes.
Reactions are grouped by the subsystem they have in other AGORA2 strains.

1. 3, 4-Dihydroxyphenylethyleneglycol:NAD+ Oxidoreductase, EC 1.1.1.1
   3,4-Dihydroxymandelaldehyde + H+ + NADH <-> 3,4-Dihydroxyphenylethyleneglycol + NAD+  (cytoplasm)
   Genes: g.25806.CDS.2166 or g.25806.CDS.510 or g.25806.CDS.1098
   Rhea 31150; KEGG R04880; MetaNetX MNXR94833

2. Arogenate dehydrogenase (NAD+), EC 1.3.1.43
   L-Arogenate + NAD+ <-> CO2 + NADH + L-tyrosine  (cytoplasm)
   Genes: 1236550.3.2438_22.peg
   MetaNetX MNXR7251

3. Arogenate dehydrogenase (NADP+), EC 1.3.1.78
   L-Arogenate + NADP+ <-> CO2 + NADPH + L-tyrosine  (cytoplasm)
   Genes: g.25806.CDS.2467
   MetaNetX MNXR8606

4. Tyrosine Transaminase, EC 2.6.1.1, 2.6.1.5, 2.6.1.57, 2.6.1.9
   2-Oxoglutarate + L-tyrosine <-> 3-(4-hydroxyphenyl)pyruvate + L-glutamate  (cytoplasm)
   Genes: 1236550.3.1238_20.peg or 1236550.3.1669_21.peg or 1236550.3.2079_21.peg or 1236550.3.2250_21.peg or 1236550.3.318_21.peg or 1236550.3.717_17.peg
   KEGG R00734; MetaNetX MNXR105000

5. 4-Hydroxyphenylpyruvate:Oxygen Oxidoreductase, EC 1.13.11.27
   3-(4-hydroxyphenyl)pyruvate + O2 -> CO2 + homogentisate  (cytoplasm)
   Genes: g.25806.CDS.216 or g.25806.CDS.216
   Rhea 16192; KEGG R02521; MetaNetX MNXR94843